Toluene degradation in Corynebacterium diphtheriae (strain HC01)
Subsystem of Path2Models BMID000000141628, a genome-scale metabolic model of Corynebacterium diphtheriae (strain HC01). It holds 1 reaction and 2 genes.
The model assigns no subsystems; reactions are grouped by the KEGG pathway of their KEGG reaction, so a group may be only a fragment of its pathway. Arrows are two-way because the pipeline did not curate directions.

1. R05599, EC 4.2.1.-
   H2O + (E)-2-benzylidenesuccinyl-CoA(5-) <-> 2-carboxymethyl-3-hydroxyphenylpropionyl-CoA  (intracellular)
   Genes: MetaCyc_GHQ6_738_MONOMER or MetaCyc_GHQ6_821_MONOMER